GCF_002902945.1 (allons42/eBiota): Transport, Inner Membrane (part 2 of 2)
Organism: an organism or community that the file does not name
251 reactions and 250 genes.
The model file names no subsystems; reactions are grouped by the subsystem or pathway that their identifiers have in BiGG, VMH, KEGG or MetaCyc, so a group may be only a fragment of its pathway.

reaction | equation | compartment | EC | gene rule | PMID
L_LACt2rpp: L-lactate reversible transport via proton symport (periplasm) | H+ [periplasm] + L-Lactate [periplasm] <-> H+ [cytosol] + L-Lactate [cytosol] | several | - | WP_060606772.1 or WP_060609371.1 | -
MALDt2_2pp: D-Malate transport via proton symport (2 H) (periplasm) | 2 H+ [periplasm] + D-Malate [periplasm] -> 2 H+ [cytosol] + D-Malate [cytosol] | several | - | WP_054929602.1 | -
MALt2_2pp: Malate transport via proton symport (2 H) (periplasm) | 2 H+ [periplasm] + L-Malate [periplasm] -> 2 H+ [cytosol] + L-Malate [cytosol] | several | - | WP_054929602.1 | -
MALTabcpp: Maltose transport via ABC system (periplasm) | ATP [cytosol] + H2O [cytosol] + Maltose [periplasm] -> ADP [cytosol] + H+ [cytosol] + Maltose [cytosol] + Phosphate [cytosol] | several | 3.6.3.19 | WP_060602216.1 or (WP_054932231.1 and WP_060602216.1) | -
MALTHXabcpp: Maltohexaose transport via ABC system (periplasm) | ATP [cytosol] + H2O [cytosol] + Maltohexaose [periplasm] -> ADP [cytosol] + H+ [cytosol] + Maltohexaose [cytosol] + Phosphate [cytosol] | several | - | WP_060602216.1 or (WP_054932231.1 and WP_060602216.1) | -
MALTptspp: Maltose transport via PEP:Pyr PTS (periplasm) | Phosphoenolpyruvate [cytosol] + Maltose [periplasm] -> Maltose 6'-phosphate [cytosol] + Pyruvate [cytosol] | several | - | WP_035986843.1 or (WP_035986843.1 and WP_054929635.1) | -
MANptspp: D-mannose transport via PEP:Pyr PTS (periplasm) | Phosphoenolpyruvate [cytosol] + D-Mannose [periplasm] -> D-Mannose 6-phosphate [cytosol] + Pyruvate [cytosol] | several | - | WP_035986843.1 or (WP_035986843.1 and WP_054929635.1) or (WP_035986843.1 and WP_054929608.1 and WP_054929635.1) | -
MELIBt3ipp: Melibiose transport in via antiport (periplasm) | Melibiose [cytosol] + H+ [periplasm] -> H+ [cytosol] + Melibiose [periplasm] | several | - | WP_054931252.1 or WP_060606910.1 | -
MEOHtrpp: Methanol reversible transport via diffusion (periplasm) | Methanol [periplasm] <-> Methanol [cytosol] | several | - | none (spontaneous) | -
METabcpp: L-methionine transport via ABC system (periplasm) | ATP [cytosol] + H2O [cytosol] + L-Methionine [periplasm] -> ADP [cytosol] + H+ [cytosol] + L-Methionine [cytosol] + Phosphate [cytosol] | several | - | WP_082670543.1 or (WP_035991258.1 and WP_060601807.1) or (WP_054934089.1 and WP_060601807.1) or (WP_035991258.1 and WP_054934089.1 and WP_060601807.1) | -
MNLptspp: Mannitol transport via PEP:Pyr PTS (periplasm) | Phosphoenolpyruvate [cytosol] + D-Mannitol [periplasm] -> D-Mannitol 1-phosphate [cytosol] + Pyruvate [cytosol] | several | - | WP_035986843.1 or (WP_035986843.1 and WP_054929635.1) | -
MNt2pp: Manganese (Mn+2) transport in via proton symport (periplasm) | H+ [periplasm] + Mn2+ [periplasm] -> H+ [cytosol] + Mn2+ [cytosol] | several | - | WP_060610701.1 | -
MSO3abcpp: Methanesulfonate transport via ABC system (periplasm) | ATP [cytosol] + H2O [cytosol] + Methanesulfonate [periplasm] -> ADP [cytosol] + H+ [cytosol] + Methanesulfonate [cytosol] + Phosphate [cytosol] | several | - | WP_054929959.1 or WP_054931904.1 or (WP_054930344.1 and WP_082433781.1) or (WP_054931372.1 and WP_082433781.1) or (WP_054931904.1 and WP_054931913.1) or (WP_054931904.1 and WP_082433781.1) or (WP_054930344.1 and WP_054931904.1 and WP_082433781.1) or (WP_054930344.1 and WP_054933217.1 and WP_082433781.1) or (WP_054930344.1 and WP_060607527.1 and WP_082433781.1) or (WP_054931372.1 and WP_054931904.1 and WP_082433781.1) or (WP_054931372.1 and WP_060607527.1 and WP_082433781.1) or (WP_054931904.1 and WP_054931913.1 and WP_082433781.1) or (WP_054931913.1 and WP_060605684.1 and WP_060609385.1) or (WP_054932249.1 and WP_054932250.1 and WP_060608222.1) | -
N2trpp: Nitrogen exchange, diffusion (periplasm) | Nitrogen [periplasm] <-> Nitrogen [cytosol] | several | - | - | -
NACt1pp: Nicotinic acid transport via proton symport  periplasm | H+ [periplasm] + Nicotinate [periplasm] -> H+ [cytosol] + Nicotinate [cytosol] | several | - | - | -
NMNt7pp: NMN transport via NMN glycohydrolase (periplasm) | H2O [cytosol] + NMN [periplasm] -> H+ [cytosol] + Nicotinamide [cytosol] + Alpha-D-Ribose 5-phosphate [cytosol] | several | 3.2.2.14 | - | -
NO3abcpp: Nitrate transport via ABC system (periplasm) | ATP [cytosol] + H2O [cytosol] + Nitrate [periplasm] -> ADP [cytosol] + H+ [cytosol] + Nitrate [cytosol] + Phosphate [cytosol] | several | 3.6.3.26 | WP_060605734.1 and WP_060607532.1 | -
OAAt2_2pp: Oxaloacetate transport via proton symport 2 H  periplasm | 2 H+ [periplasm] + Oxaloacetate [periplasm] -> 2 H+ [cytosol] + Oxaloacetate [cytosol] | several | - | WP_054929602.1 or WP_060602581.1 | -
OROTt2_2pp: Orotate transport via proton symport (2 H) (periplasm) | 2 H+ [periplasm] + Orotate [periplasm] -> 2 H+ [cytosol] + Orotate [cytosol] | several | - | WP_054929602.1 | -
OXFOt4pp: Oxalate:Formate antiporter (periplasm) | Formate [cytosol] + Oxalate [periplasm] <-> Oxalate [cytosol] + Formate [periplasm] | several | - | WP_054932562.1 | -
PA120abcpp: Phosphatidate transport via ABC system (n-C12:0, periplasm) | ATP [cytosol] + H2O [cytosol] + 1,2-didodecanoyl-sn-glycerol 3-phosphate [cytosol] -> ADP [cytosol] + H+ [cytosol] + Phosphate [cytosol] + 1,2-didodecanoyl-sn-glycerol 3-phosphate [periplasm] | several | - | WP_060600155.1 or WP_060606217.1 | -
PA140abcpp: Phosphatidate transport via ABC system (n-C14:0, periplasm) | ATP [cytosol] + H2O [cytosol] + 1,2-ditetradecanoyl-sn-glycerol 3-phosphate [cytosol] -> ADP [cytosol] + H+ [cytosol] + Phosphate [cytosol] + 1,2-ditetradecanoyl-sn-glycerol 3-phosphate [periplasm] | several | - | WP_060600155.1 or WP_060606217.1 | -
PA141abcpp: Phosphatidate transport via ABC system (n-C14:1, periplasm) | ATP [cytosol] + H2O [cytosol] + 1,2-ditetradec-7-enoyl-sn-glycerol 3-phosphate [cytosol] -> ADP [cytosol] + H+ [cytosol] + Phosphate [cytosol] + 1,2-ditetradec-7-enoyl-sn-glycerol 3-phosphate [periplasm] | several | - | WP_060600155.1 or WP_060606217.1 | -
PA160abcpp: Phosphatidate transport via ABC system (n-C16:0, periplasm) | ATP [cytosol] + H2O [cytosol] + 1,2-dihexadecanoyl-sn-glycerol 3-phosphate [cytosol] -> ADP [cytosol] + H+ [cytosol] + Phosphate [cytosol] + 1,2-dihexadecanoyl-sn-glycerol 3-phosphate [periplasm] | several | - | WP_060600155.1 or WP_060606217.1 | -
PA161abcpp: Phosphatidate transport via ABC system (n-C16:1, periplasm) | ATP [cytosol] + H2O [cytosol] + 1,2-dihexadec-9-enoyl-sn-glycerol 3-phosphate [cytosol] -> ADP [cytosol] + H+ [cytosol] + Phosphate [cytosol] + 1,2-dihexadec-9-enoyl-sn-glycerol 3-phosphate [periplasm] | several | - | WP_060600155.1 or WP_060606217.1 | -
PA180abcpp: Phosphatidate transport via ABC system (n-C18:0, periplasm) | ATP [cytosol] + H2O [cytosol] + 1,2-dioctadecanoyl-sn-glycerol 3-phosphate [cytosol] -> ADP [cytosol] + H+ [cytosol] + Phosphate [cytosol] + 1,2-dioctadecanoyl-sn-glycerol 3-phosphate [periplasm] | several | - | WP_060600155.1 or WP_060606217.1 | -
PA181abcpp: Phosphatidate transport via ABC system (n-C18:1, periplasm) | ATP [cytosol] + H2O [cytosol] + 1,2-dioctadec-11-enoyl-sn-glycerol 3-phosphate [cytosol] -> ADP [cytosol] + H+ [cytosol] + Phosphate [cytosol] + 1,2-dioctadec-11-enoyl-sn-glycerol 3-phosphate [periplasm] | several | - | WP_060600155.1 or WP_060606217.1 | -
PACt3: Phenylacetic acid transport via sodium symport MSF | Sodium [periplasm] + Phenylacetic acid [periplasm] <-> Sodium [cytosol] + Phenylacetic acid [cytosol] | several | - | WP_054935005.1 | -
PE120abcpp: Phosphatidylethanolamine transport via ABC system (n-C12:0, periplasm) | ATP [cytosol] + H2O [cytosol] + Phosphatidylethanolamine (didodecanoyl, n-C12:0) [cytosol] -> ADP [cytosol] + H+ [cytosol] + Phosphate [cytosol] + Phosphatidylethanolamine (didodecanoyl, n-C12:0) [periplasm] | several | - | WP_060600155.1 or WP_060606217.1 | -
PE140abcpp: Phosphatidylethanolamine transport via ABC system (n-C14:0, periplasm) | ATP [cytosol] + H2O [cytosol] + Phosphatidylethanolamine (ditetradecanoyl, n-C14:0) [cytosol] -> ADP [cytosol] + H+ [cytosol] + Phosphate [cytosol] + Phosphatidylethanolamine (ditetradecanoyl, n-C14:0) [periplasm] | several | - | WP_060600155.1 or WP_060606217.1 | -
PE141abcpp: Phosphatidylethanolamine transport via ABC system (n-C14:1, periplasm) | ATP [cytosol] + H2O [cytosol] + Phosphatidylethanolamine (ditetradec-7-enoyl, n-C14:1) [cytosol] -> ADP [cytosol] + H+ [cytosol] + Phosphate [cytosol] + Phosphatidylethanolamine (ditetradec-7-enoyl, n-C14:1) [periplasm] | several | - | WP_060600155.1 or WP_060606217.1 | -
PE160abcpp: Phosphatidylethanolamine transport via ABC system (n-C16:0, periplasm) | ATP [cytosol] + H2O [cytosol] + Phosphatidylethanolamine (dihexadecanoyl, n-C16:0) [cytosol] -> ADP [cytosol] + H+ [cytosol] + Phosphate [cytosol] + Phosphatidylethanolamine (dihexadecanoyl, n-C16:0) [periplasm] | several | - | WP_060600155.1 or WP_060606217.1 | -
PE161abcpp: Phosphatidylethanolamine transport via ABC system (n-C16:1, periplasm) | ATP [cytosol] + H2O [cytosol] + Phosphatidylethanolamine (dihexadec-9enoyl, n-C16:1) [cytosol] -> ADP [cytosol] + H+ [cytosol] + Phosphate [cytosol] + Phosphatidylethanolamine (dihexadec-9enoyl, n-C16:1) [periplasm] | several | - | WP_060600155.1 or WP_060606217.1 | -
PE180abcpp: Phosphatidylethanolamine transport via ABC system (n-C18:0, periplasm) | ATP [cytosol] + H2O [cytosol] + Phosphatidylethanolamine (dioctadecanoyl, n-C18:0) [cytosol] -> ADP [cytosol] + H+ [cytosol] + Phosphate [cytosol] + Phosphatidylethanolamine (dioctadecanoyl, n-C18:0) [periplasm] | several | - | WP_060600155.1 or WP_060606217.1 | -
PE181abcpp: Phosphatidylethanolamine transport via ABC system (n-C18:1, periplasm) | ATP [cytosol] + H2O [cytosol] + Phosphatidylethanolamine (dioctadec-11-enoyl, n-C18:1) [cytosol] -> ADP [cytosol] + H+ [cytosol] + Phosphate [cytosol] + Phosphatidylethanolamine (dioctadec-11-enoyl, n-C18:1) [periplasm] | several | - | WP_060600155.1 or WP_060606217.1 | -
PG120abcpp: Phosphatidylglycerol transport via ABC system (n-C12:0, periplasm) | ATP [cytosol] + H2O [cytosol] + Phosphatidylglycerol (didodecanoyl, n-C12:0) [cytosol] -> ADP [cytosol] + H+ [cytosol] + Phosphate [cytosol] + Phosphatidylglycerol (didodecanoyl, n-C12:0) [periplasm] | several | - | WP_060600155.1 or WP_060606217.1 | -
PG140abcpp: Phosphatidylglycerol transport via ABC system (n-C14:0, periplasm) | ATP [cytosol] + H2O [cytosol] + Phosphatidylglycerol (ditetradecanoyl, n-C14:0) [cytosol] -> ADP [cytosol] + H+ [cytosol] + Phosphate [cytosol] + Phosphatidylglycerol (ditetradecanoyl, n-C14:0) [periplasm] | several | - | WP_060600155.1 or WP_060606217.1 | -
PG141abcpp: Phosphatidylglycerol transport via ABC system (n-C14:1, periplasm) | ATP [cytosol] + H2O [cytosol] + Phosphatidylglycerol (ditetradec-7-enoyl, n-C14:1) [cytosol] -> ADP [cytosol] + H+ [cytosol] + Phosphate [cytosol] + Phosphatidylglycerol (ditetradec-7-enoyl, n-C14:1) [periplasm] | several | - | WP_060600155.1 or WP_060606217.1 | -
PG160abcpp: Phosphatidylglycerol transport via ABC system (n-C16:0, periplasm) | ATP [cytosol] + H2O [cytosol] + Phosphatidylglycerol (dihexadecanoyl, n-C16:0) [cytosol] -> ADP [cytosol] + H+ [cytosol] + Phosphate [cytosol] + Phosphatidylglycerol (dihexadecanoyl, n-C16:0) [periplasm] | several | - | WP_060600155.1 or WP_060606217.1 | -
PG161abcpp: Phosphatidylglycerol transport via ABC system (n-C16:1, periplasm) | ATP [cytosol] + H2O [cytosol] + Phosphatidylglycerol (dihexadec-9-enoyl, n-C16:1) [cytosol] -> ADP [cytosol] + H+ [cytosol] + Phosphate [cytosol] + Phosphatidylglycerol (dihexadec-9-enoyl, n-C16:1) [periplasm] | several | - | WP_060600155.1 or WP_060606217.1 | -
PG180abcpp: Phosphatidylglycerol transport via ABC system (n-C18:0, periplasm) | ATP [cytosol] + H2O [cytosol] + Phosphatidylglycerol (dioctadecanoyl, n-C18:0) [cytosol] -> ADP [cytosol] + H+ [cytosol] + Phosphate [cytosol] + Phosphatidylglycerol (dioctadecanoyl, n-C18:0) [periplasm] | several | - | WP_060600155.1 or WP_060606217.1 | -
PG181abcpp: Phosphatidylglycerol transport via ABC system (n-C18:1, periplasm) | ATP [cytosol] + H2O [cytosol] + Phosphatidylglycerol (dioctadec-11-enoyl, n-C18:1) [cytosol] -> ADP [cytosol] + H+ [cytosol] + Phosphate [cytosol] + Phosphatidylglycerol (dioctadec-11-enoyl, n-C18:1) [periplasm] | several | - | WP_060600155.1 or WP_060606217.1 | -
PGP120abcpp: Phosphatidylglycerophosphate transport via ABC system (n-C12:0, periplasm) | ATP [cytosol] + H2O [cytosol] + Phosphatidylglycerophosphate (didodecanoyl, n-C12:0) [cytosol] -> ADP [cytosol] + H+ [cytosol] + Phosphate [cytosol] + Phosphatidylglycerophosphate (didodecanoyl, n-C12:0) [periplasm] | several | - | WP_060600155.1 or WP_060606217.1 | -
PGP140abcpp: Phosphatidylglycerophosphate transport via ABC system (n-C14:0, periplasm) | ATP [cytosol] + H2O [cytosol] + Phosphatidylglycerophosphate (ditetradecanoyl, n-C14:0) [cytosol] -> ADP [cytosol] + H+ [cytosol] + Phosphate [cytosol] + Phosphatidylglycerophosphate (ditetradecanoyl, n-C14:0) [periplasm] | several | - | WP_060600155.1 or WP_060606217.1 | -
PGP141abcpp: Phosphatidylglycerophosphate transport via ABC system (n-C14:1, periplasm) | ATP [cytosol] + H2O [cytosol] + Phosphatidylglycerophosphate (ditetradec-7-enoyl, n-C14:1) [cytosol] -> ADP [cytosol] + H+ [cytosol] + Phosphate [cytosol] + Phosphatidylglycerophosphate (ditetradec-7-enoyl, n-C14:1) [periplasm] | several | - | WP_060600155.1 or WP_060606217.1 | -
PGP160abcpp: Phosphatidylglycerophosphate transport via ABC system (n-C16:0, periplasm) | ATP [cytosol] + H2O [cytosol] + Phosphatidylglycerophosphate (dihexadecanoyl, n-C16:0) [cytosol] -> ADP [cytosol] + H+ [cytosol] + Phosphate [cytosol] + Phosphatidylglycerophosphate (dihexadecanoyl, n-C16:0) [periplasm] | several | - | WP_060600155.1 or WP_060606217.1 | -
PGP161abcpp: Phosphatidylglycerophosphate transport via ABC system (n-C16:1, periplasm) | ATP [cytosol] + H2O [cytosol] + Phosphatidylglycerophosphate (dihexadec-9-enoyl, n-C16:1) [cytosol] -> ADP [cytosol] + H+ [cytosol] + Phosphate [cytosol] + Phosphatidylglycerophosphate (dihexadec-9-enoyl, n-C16:1) [periplasm] | several | - | WP_060600155.1 or WP_060606217.1 | -
PGP180abcpp: Phosphatidylglycerophosphate transport via ABC system (n-C18:0, periplasm) | ATP [cytosol] + H2O [cytosol] + Phosphatidylglycerophosphate (dioctadecanoyl, n-C18:0) [cytosol] -> ADP [cytosol] + H+ [cytosol] + Phosphate [cytosol] + Phosphatidylglycerophosphate (dioctadecanoyl, n-C18:0) [periplasm] | several | - | WP_060600155.1 or WP_060606217.1 | -
PGP181abcpp: Phosphatidylglycerophosphate transport via ABC system (n-C18:1, periplasm) | ATP [cytosol] + H2O [cytosol] + Phosphatidylglycerophosphate (dioctadec-11-enoyl, n-C18:1) [cytosol] -> ADP [cytosol] + H+ [cytosol] + Phosphate [cytosol] + Phosphatidylglycerophosphate (dioctadec-11-enoyl, n-C18:1) [periplasm] | several | - | WP_060600155.1 or WP_060606217.1 | -
PHEMEabcpp: Protoheme transport via ABC system (periplasm) | ATP [cytosol] + H2O [cytosol] + Protoheme [cytosol] -> ADP [cytosol] + H+ [cytosol] + Phosphate [cytosol] + Protoheme [periplasm] | several | 3.6.3.41 | WP_054928926.1 and WP_060599699.1 and WP_060599700.1 | -
PHEt2rpp: L-phenylalanine reversible transport via proton symport (periplasm) | H+ [periplasm] + L-Phenylalanine [periplasm] <-> H+ [cytosol] + L-Phenylalanine [cytosol] | several | - | WP_054928835.1 or WP_060602028.1 | -
PIt7ipp: Phosphate transport in via three Na+ symporter (periplasm) | 3 Sodium [periplasm] + Phosphate [periplasm] -> 3 Sodium [cytosol] + Phosphate [cytosol] | several | - | WP_060599328.1 | -
PPAt2pp: H+/Propionate symporter (periplasm) | H+ [periplasm] + Propionate (n-C3:0) [periplasm] -> H+ [cytosol] + Propionate (n-C3:0) [cytosol] | several | - | WP_054930125.1 | -
PPAt4pp: Na+/Propionate symporter (periplasm) | Sodium [periplasm] + Propionate (n-C3:0) [periplasm] -> Sodium [cytosol] + Propionate (n-C3:0) [cytosol] | several | - | WP_054930125.1 | -
PROabcpp: L-proline transport via ABC system (periplasm) | ATP [cytosol] + H2O [cytosol] + L-Proline [periplasm] -> ADP [cytosol] + H+ [cytosol] + Phosphate [cytosol] + L-Proline [cytosol] | several | - | WP_054929124.1 or WP_054930779.1 or WP_054933715.1 or WP_082670543.1 or (WP_054930778.1 and WP_054930779.1) or (WP_054930779.1 and WP_054930803.1) or (WP_060607728.1 and WP_082433718.1) or (WP_054930779.1 and WP_054930803.1 and WP_060602042.1) | -
PROt2rpp: L-proline reversible transport via proton symport (periplasm) | H+ [periplasm] + L-Proline [periplasm] <-> H+ [cytosol] + L-Proline [cytosol] | several | - | WP_060601443.1 or WP_060605565.1 | -
PROGLYabcpp: L-Prolinylglycine (Pro-Gly) transport via ABC system (periplasm) | ATP [cytosol] + H2O [cytosol] + L-Prolinylglycine [periplasm] -> ADP [cytosol] + H+ [cytosol] + Phosphate [cytosol] + L-Prolinylglycine [cytosol] | several | - | (WP_035996031.1 and WP_054929222.1 and WP_054929223.1 and WP_054929225.1 and WP_098021572.1) or (WP_054929222.1 and WP_054929223.1 and WP_054929224.1 and WP_054929225.1 and WP_098021572.1) | -
PTRCabcpp: Putrescine transport via ABC system (periplasm) | ATP [cytosol] + H2O [cytosol] + Putrescine [periplasm] -> ADP [cytosol] + H+ [cytosol] + Phosphate [cytosol] + Putrescine [cytosol] | several | 3.6.3.31 | WP_054931726.1 or WP_060611199.1 or (WP_054931598.1 and WP_054931726.1) or (WP_054931598.1 and WP_060609078.1) or (WP_007588301.1 and WP_054934521.1 and WP_060601192.1 and WP_060605633.1) or (WP_035999232.1 and WP_054933405.1 and WP_054933413.1 and WP_060604920.1) or (WP_054929601.1 and WP_054931598.1 and WP_060607826.1 and WP_176054909.1) or (WP_054929601.1 and WP_054931598.1 and WP_060610180.1 and WP_176054909.1) or (WP_054934521.1 and WP_054934531.1 and WP_060601192.1 and WP_060605626.1) or (WP_054934521.1 and WP_060601192.1 and WP_060605626.1 and WP_060605633.1) or (WP_060601192.1 and WP_060605626.1 and WP_060605633.1 and WP_060605636.1) | -
PTRCORNt7pp: Putrescine/ornithine antiporter (periplasm) | Ornithine [cytosol] + Putrescine [periplasm] <-> Putrescine [cytosol] + Ornithine [periplasm] | several | - | WP_060608103.1 | -
ARGORNt7pp: Arginine/ornithine antiporter (periplasm) | Ornithine [cytosol] + L-Arginine [periplasm] <-> L-Arginine [cytosol] + Ornithine [periplasm] | several | - | WP_082433910.1 | -
ARGt3pp: L-arginine transport out via proton antiport (cytoplasm to periplasm) | L-Arginine [cytosol] + H+ [periplasm] -> H+ [cytosol] + L-Arginine [periplasm] | several | - | WP_054930157.1 | -
ARGabcpp: L-arginine transport via ABC system (periplasm) | ATP [cytosol] + H2O [cytosol] + L-Arginine [periplasm] -> ADP [cytosol] + L-Arginine [cytosol] + H+ [cytosol] + Phosphate [cytosol] | several | 3.6.3.21 | WP_054933715.1 or WP_082670543.1 or (WP_017774876.1 and WP_176056930.1) or (WP_054930581.1 and WP_054933715.1) or (WP_036004494.1 and WP_054929952.1 and WP_054929953.1) or (WP_036004494.1 and WP_054929952.1 and WP_060600025.1) or (WP_007587161.1 and WP_054929433.1 and WP_054932435.1 and WP_167352355.1) or (WP_036004494.1 and WP_054929952.1 and WP_054930207.1 and WP_060600025.1) | -
ORNabcpp: Ornithine transport via ABC system (periplasm) | ATP [cytosol] + H2O [cytosol] + Ornithine [periplasm] -> ADP [cytosol] + H+ [cytosol] + Ornithine [cytosol] + Phosphate [cytosol] | several | 3.6.3.21 | (WP_036004494.1 and WP_054929952.1 and WP_054929953.1) or (WP_036004494.1 and WP_054929952.1 and WP_060600025.1) or (WP_007587161.1 and WP_054929433.1 and WP_054932435.1 and WP_167352355.1) or (WP_036004494.1 and WP_054929952.1 and WP_054930207.1 and WP_060600025.1) | -
PTRCt2pp: Putrescine transport in via proton symport | H+ [periplasm] + Putrescine [periplasm] -> H+ [cytosol] + Putrescine [cytosol] | several | - | WP_060601236.1 or WP_060608103.1 | -
P_XYLtpp: P XYLtpp | P-methyltoluene [periplasm] <-> P-methyltoluene [cytosol] | several | - | - | -
PYDAMtpp: Pyridoxamine import | Pyridoxamine [periplasm] -> Pyridoxamine [cytosol] | several | - | - | -
PYDXNtpp: Pyridoxine import | Pyridoxine [periplasm] -> Pyridoxine [cytosol] | several | - | - | -
PYDXtpp: Pyridoxal import | Pyridoxal [periplasm] -> Pyridoxal [cytosol] | several | - | - | -
PYRt4pp: Pyruvate transport via sodium symport | Sodium [periplasm] + Pyruvate [periplasm] -> Sodium [cytosol] + Pyruvate [cytosol] | several | - | WP_054930125.1 | -
RIBabcpp: D-ribose transport via ABC system (periplasm) | ATP [cytosol] + H2O [cytosol] + D-Ribose [periplasm] -> ADP [cytosol] + H+ [cytosol] + Phosphate [cytosol] + D-Ribose [cytosol] | several | 3.6.3.17 | WP_054933618.1 or WP_060605283.1 or (WP_054933618.1 and WP_054933780.1) or (WP_054933618.1 and WP_103323752.1) or (WP_054934814.1 and WP_060608958.1) or (WP_054934847.1 and WP_060606642.1) or (WP_054934811.1 and WP_054934814.1 and WP_060608958.1) or (WP_054934811.1 and WP_060608958.1 and WP_060608960.1) or (WP_054934847.1 and WP_054934848.1 and WP_060601210.1) or (WP_054934847.1 and WP_054934848.1 and WP_060606642.1) or (WP_054934847.1 and WP_054934848.1 and WP_060606645.1) or (WP_054934847.1 and WP_060606642.1 and WP_060606645.1) or (WP_054934848.1 and WP_060606642.1 and WP_060606645.1) or (WP_054929825.1 and WP_054934814.1 and WP_060605267.1 and WP_103323751.1) or (WP_054934264.1 and WP_054934848.1 and WP_060606642.1 and WP_060606645.1) or (WP_054934558.1 and WP_054934814.1 and WP_060601129.1 and WP_060601132.1) or (WP_054934811.1 and WP_054934813.1 and WP_054934814.1 and WP_060608960.1) or (WP_054934811.1 and WP_054934814.1 and WP_060608958.1 and WP_060608960.1) or (WP_054934847.1 and WP_054934848.1 and WP_060606642.1 and WP_060606645.1) | -
SALCHS4abcpp: Salmochelin S4 transport via ABC system periplasm | ATP [cytosol] + H2O [cytosol] + Salmochelin-S4 [cytosol] -> ADP [cytosol] + H+ [cytosol] + Phosphate [cytosol] + Salmochelin-S4 [periplasm] | several | - | - | -
SALCptspp: Salicin transport via PEPPyr  periplasm | Phosphoenolpyruvate [cytosol] + Salicin [periplasm] -> Pyruvate [cytosol] + Salicin 6-phosphate [cytosol] | several | - | WP_054932484.1 | -
SBTptspp: D-sorbitol transport via PEP:Pyr PTS (periplasm) | Phosphoenolpyruvate [cytosol] + D-Sorbitol [periplasm] -> Pyruvate [cytosol] + D-Sorbitol 6-phosphate [cytosol] | several | - | WP_035986843.1 and WP_054929635.1 | -
SKMt2pp: Shikimate transport in via proton symport (periplasm) | H+ [periplasm] + Shikimate [periplasm] -> H+ [cytosol] + Shikimate [cytosol] | several | - | WP_060604187.1 or WP_060607909.1 | -
SO3abcpp: Sulfite transport via ABC system (periplasm) | ATP [cytosol] + H2O [cytosol] + Sulfite [periplasm] -> ADP [cytosol] + H+ [cytosol] + Phosphate [cytosol] + Sulfite [cytosol] | several | - | WP_036004929.1 and WP_054930358.1 and WP_060600665.1 and WP_060600668.1 | -
SUCCt2_2pp: Succinate transport via proton symport (2 H) (periplasm) | 2 H+ [periplasm] + Succinate [periplasm] -> 2 H+ [cytosol] + Succinate [cytosol] | several | - | WP_054929602.1 | -
SUCptspp: Sucrose transport via PEP:Pyr  (periplasm) | Phosphoenolpyruvate [cytosol] + Sucrose [periplasm] -> Pyruvate [cytosol] + Sucrose 6-phosphate [cytosol] | several | - | WP_035986843.1 and WP_054929635.1 | -
SULFACabcpp: Sulfoacetate transport via ABC system (periplasm) | ATP [cytosol] + H2O [cytosol] + Sulfoacetate [periplasm] -> ADP [cytosol] + H+ [cytosol] + Phosphate [cytosol] + Sulfoacetate [cytosol] | several | - | WP_054929959.1 or WP_054931904.1 or (WP_054930344.1 and WP_082433781.1) or (WP_054931372.1 and WP_082433781.1) or (WP_054931904.1 and WP_054931913.1) or (WP_054931904.1 and WP_082433781.1) or (WP_054930344.1 and WP_054931904.1 and WP_082433781.1) or (WP_054930344.1 and WP_060607527.1 and WP_082433781.1) or (WP_054931372.1 and WP_054931904.1 and WP_082433781.1) or (WP_054931372.1 and WP_060607527.1 and WP_082433781.1) or (WP_054931904.1 and WP_054931913.1 and WP_082433781.1) or (WP_054931913.1 and WP_060605684.1 and WP_060609385.1) | -
TARTRDtpp: D Tartrate facilitated transport periplasm | D-tartrate [periplasm] <-> D-tartrate [cytosol] | several | - | - | -
TAURabcpp: Taurine transport via ABC system (periplasm) | ATP [cytosol] + H2O [cytosol] + Taurine [periplasm] -> ADP [cytosol] + H+ [cytosol] + Phosphate [cytosol] + Taurine [cytosol] | several | 3.6.3.36 | WP_054929959.1 or WP_054931912.1 or WP_054932249.1 or (WP_054932249.1 and WP_060608222.1) or (WP_054930344.1 and WP_054933217.1 and WP_082433781.1) or (WP_054931913.1 and WP_060605684.1 and WP_060609385.1) or (WP_054932249.1 and WP_054932250.1 and WP_060608222.1) | -
THMabcpp: Thiamine transport via ABC system (periplasm) | ATP [cytosol] + H2O [cytosol] + Thiamin [periplasm] -> ADP [cytosol] + H+ [cytosol] + Phosphate [cytosol] + Thiamin [cytosol] | several | - | WP_060605505.1 | -
TREptspp: Trehalose transport via PEP:Pyr PTS (periplasm) | Phosphoenolpyruvate [cytosol] + Trehalose [periplasm] -> Pyruvate [cytosol] + Alpha,alpha'-Trehalose 6-phosphate [cytosol] | several | 2.7.1.69 | WP_035986843.1 or (WP_035986843.1 and WP_054929635.1) | -
TRPt2rpp: L-tryptophan reversible transport via proton symport (periplasm) | H+ [periplasm] + L-Tryptophan [periplasm] <-> H+ [cytosol] + L-Tryptophan [cytosol] | several | - | WP_060602028.1 | -
TYRt2rpp: L-tyrosine reversible transport via proton symport (periplasm) | H+ [periplasm] + L-Tyrosine [periplasm] <-> H+ [cytosol] + L-Tyrosine [cytosol] | several | - | WP_054928835.1 or WP_060602028.1 | -
UHBZ1t_pp: UHBZ1t LPAREN pp RPAREN | H+ [periplasm] + 4-Hydroxybenzoate [periplasm] <-> 4-Hydroxybenzoate [cytosol] + H+ [cytosol] | several | - | WP_060604250.1 | -
URAt2pp: Uracil transport in via proton symport (periplasm) | H+ [periplasm] + Uracil [periplasm] -> H+ [cytosol] + Uracil [cytosol] | several | - | WP_060599358.1 | -
VALabcpp: L-valine transport via ABC system (periplasm) | ATP [cytosol] + H2O [cytosol] + L-Valine [periplasm] -> ADP [cytosol] + H+ [cytosol] + Phosphate [cytosol] + L-Valine [cytosol] | several | - | WP_082670543.1 or (WP_054933936.1 and WP_054934244.1 and WP_060607732.1 and WP_060609825.1) or (WP_060604066.1 and WP_060607728.1 and WP_060607732.1 and WP_060610200.1) or (WP_060604066.1 and WP_060607732.1 and WP_060609731.1 and WP_060610200.1) or (WP_012400004.1 and WP_035986146.1 and WP_054929467.1 and WP_054933936.1 and WP_060607728.1) or (WP_012400004.1 and WP_035995333.1 and WP_054933937.1 and WP_060599490.1 and WP_060607725.1) or (WP_035992123.1 and WP_054929325.1 and WP_054931936.1 and WP_054933936.1 and WP_060600188.1) or (WP_060601597.1 and WP_060604066.1 and WP_060607732.1 and WP_060609731.1 and WP_060610200.1) or (WP_060604066.1 and WP_060607728.1 and WP_060607732.1 and WP_060610200.1 and WP_082433718.1) or (WP_060604066.1 and WP_060607732.1 and WP_060609731.1 and WP_060610200.1 and WP_082433718.1) | -
VALt2rpp: L-valine reversible transport via proton symport (periplasm) | H+ [periplasm] + L-Valine [periplasm] <-> H+ [cytosol] + L-Valine [cytosol] | several | - | WP_060601739.1 | -
VANKpp: Vanillateproton symport transport | H+ [periplasm] + Vanillate [periplasm] <-> H+ [cytosol] + Vanillate [cytosol] | several | - | WP_054930711.1 | -
VNLNpp: Vanillinproton symport transport | H+ [periplasm] + Vanillin [periplasm] <-> H+ [cytosol] + Vanillin [cytosol] | several | - | WP_054930711.1 | -
XYLabcpp: D-xylose transport via ABC system (periplasm) | ATP [cytosol] + H2O [cytosol] + D-Xylose [periplasm] -> ADP [cytosol] + H+ [cytosol] + Phosphate [cytosol] + D-Xylose [cytosol] | several | - | WP_060599798.1 or WP_060599800.1 or (WP_060599798.1 and WP_060599800.1) or (WP_054928787.1 and WP_060599798.1 and WP_060599800.1) | -
ARBabcpp: L-arabinose transport via ABC system (periplasm) | ATP [cytosol] + H2O [cytosol] + L-Arabinose [periplasm] -> ADP [cytosol] + L-Arabinose [cytosol] + H+ [cytosol] + Phosphate [cytosol] | several | 3.6.3.17 | (WP_036002564.1 and WP_054929004.1) or (WP_054929004.1 and WP_060602460.1) or (WP_036002564.1 and WP_054929004.1 and WP_060602460.1) | -
ARBt3ipp: L-arabinose transport via proton antiport (periplasm) | L-Arabinose [cytosol] + H+ [periplasm] -> H+ [cytosol] + L-Arabinose [periplasm] | several | - | WP_054931252.1 or WP_060606910.1 | -
ASO4rt2rpp: Arsenate reversible transport via symport (periplasm) | H+ [periplasm] + Arsenate [periplasm] <-> Arsenate [cytosol] + H+ [cytosol] | several | - | WP_054930377.1 | -
ASO4t4pp: Arsenate transporter via sodium antiport (periplasm) | Arsenate [cytosol] + Sodium [periplasm] -> Sodium [cytosol] + Arsenate [periplasm] | several | - | WP_060609355.1 | -
CADVtpp: Lysine/Cadaverine antiporter (periplasm) | 1,5-Diaminopentane [cytosol] + H+ [periplasm] + L-Lysine [periplasm] -> H+ [cytosol] + L-Lysine [cytosol] + 1,5-Diaminopentane [periplasm] | several | - | - | -
LYSt3pp: L-lysine transport out via proton antiport (cytoplasm to periplasm) | L-Lysine [cytosol] + H+ [periplasm] -> H+ [cytosol] + L-Lysine [periplasm] | several | - | WP_054929663.1 or WP_054930157.1 | -
LYSabcpp: L-lysine transport via ABC system (periplasm) | ATP [cytosol] + H2O [cytosol] + L-Lysine [periplasm] -> ADP [cytosol] + H+ [cytosol] + L-Lysine [cytosol] + Phosphate [cytosol] | several | 3.6.3.21 | (WP_017774876.1 and WP_176056930.1) or (WP_060603286.1 and WP_167352377.1) or (WP_036004494.1 and WP_054929952.1 and WP_054929953.1) or (WP_036004494.1 and WP_054929952.1 and WP_060600025.1) or (WP_007587161.1 and WP_035996618.1 and WP_054932435.1 and WP_054932445.1) or (WP_007587161.1 and WP_054929433.1 and WP_054932435.1 and WP_167352355.1) or (WP_036004494.1 and WP_054929952.1 and WP_054930207.1 and WP_060600025.1) | -
CD2t4pp: Cadmium (Cd+2) transport out via proton antiport (periplasm) | Cadmium [cytosol] + H+ [periplasm] + Potassium [periplasm] -> H+ [cytosol] + Potassium [cytosol] + Cadmium [periplasm] | several | - | WP_054930265.1 or (WP_054929472.1 and WP_054930265.1) or (WP_054931350.1 and WP_054932686.1 and WP_060606163.1) or (WP_054929472.1 and WP_054931350.1 and WP_054932686.1 and WP_060606163.1) | -
NH4t4pp: Ammonium transport out via K+ antiport (periplasm) | Potassium [cytosol] + Ammonium [periplasm] -> Ammonium [cytosol] + Potassium [periplasm] | several | - | WP_054930233.1 | -
COBALTt4pp: Cobalt transport out via proton antiporter (periplasm) | Co2+ [cytosol] + H+ [periplasm] + Potassium [periplasm] -> H+ [cytosol] + Potassium [cytosol] + Co2+ [periplasm] | several | - | WP_054930265.1 or (WP_054929472.1 and WP_054930265.1) or (WP_054931350.1 and WP_054932686.1 and WP_060606163.1) or (WP_054929472.1 and WP_054931350.1 and WP_054932686.1 and WP_060606163.1) | -
FE2t4pp: Iron(II) transport out via antiport (periplasm) | Fe2+ [cytosol] + H+ [periplasm] + Potassium [periplasm] -> H+ [cytosol] + Potassium [cytosol] + Fe2+ [periplasm] | several | - | WP_054930265.1 or (WP_054929472.1 and WP_054930265.1) or (WP_054931350.1 and WP_054932686.1 and WP_060606163.1) or (WP_054929472.1 and WP_054931350.1 and WP_054932686.1 and WP_060606163.1) | -
FE2Gabcpp: Iron (II) transport via ABC system (GTP) (periplasm) | GTP [cytosol] + H2O [cytosol] + Fe2+ [periplasm] -> Fe2+ [cytosol] + GDP [cytosol] + H+ [cytosol] + Phosphate [cytosol] | several | - | WP_054934152.1 | -
HKtpp: H+/K+ gastric/non-gastric P-ATPase and ABC ATPase (periplasm) | ATP [cytosol] + H2O [cytosol] + Potassium [periplasm] -> ADP [cytosol] + Potassium [cytosol] + Phosphate [cytosol] + H+ [periplasm] | several | 3.6.3.12 | WP_054930047.1 and WP_060600167.1 | -
NI2t4pp: Nickel transport out via antiport (periplasm) | Nickel [cytosol] + H+ [periplasm] + Potassium [periplasm] -> H+ [cytosol] + Potassium [cytosol] + Nickel [periplasm] | several | - | WP_054930265.1 or (WP_054929472.1 and WP_054930265.1) or (WP_054931350.1 and WP_054932686.1 and WP_060606163.1) or (WP_054929472.1 and WP_054931350.1 and WP_054932686.1 and WP_060606163.1) | -
ZN2t4pp: Zinc transport out via antiport (periplasm) | Zinc [cytosol] + H+ [periplasm] + Potassium [periplasm] -> H+ [cytosol] + Potassium [cytosol] + Zinc [periplasm] | several | - | WP_054930265.1 or (WP_054929472.1 and WP_054930265.1) or (WP_054931350.1 and WP_054932686.1 and WP_060606163.1) or (WP_054929472.1 and WP_054931350.1 and WP_054932686.1 and WP_060606163.1) | -
CRO4abcpp: Chromate transport via ABC system (periplasm) | ATP [cytosol] + H2O [cytosol] + Chromate [periplasm] -> ADP [cytosol] + H+ [cytosol] + Phosphate [cytosol] + Chromate [cytosol] | several | - | WP_036004929.1 and WP_054930358.1 and WP_060600665.1 and WP_060600668.1 | -
CRO4t3pp: Chromate transport out via proton antiport (cytoplasm to periplasm) | H+ [periplasm] + Chromate [cytosol] -> H+ [cytosol] + Chromate [periplasm] | several | - | WP_060605050.1 | -
CYSabcpp: L-cysteine uptake via ABC system (periplasm) | ATP [cytosol] + H2O [cytosol] + L-Cysteine [periplasm] -> ADP [cytosol] + L-Cysteine [cytosol] + H+ [cytosol] + Phosphate [cytosol] | several | 3.6.3.21 | WP_054934313.1 and WP_060609402.1 and WP_167352377.1 | -
CYStpp: L-cysteine export via facilitated transport | L-Cysteine [cytosol] -> L-Cysteine [periplasm] | several | - | WP_054932032.1 or WP_054932855.1 or WP_060602799.1 | -
DARBabcpp: D-arabinose transport via ABC system (periplasm) | ATP [cytosol] + H2O [cytosol] + D Arabinose [periplasm] -> ADP [cytosol] + H+ [cytosol] + Phosphate [cytosol] + D Arabinose [cytosol] | several | - | (WP_036002564.1 and WP_054929004.1) or (WP_054929004.1 and WP_060602460.1) or (WP_036002564.1 and WP_054929004.1 and WP_060602460.1) | -
DARBt3ipp: D-arabinose transport via proton antiport (periplasm) | H+ [periplasm] + D Arabinose [cytosol] -> H+ [cytosol] + D Arabinose [periplasm] | several | - | WP_060606730.1 or WP_060606910.1 | -
INDOLEt2pp: Indole transport via proton symport, irreversible (periplasm) | H+ [cytosol] + Indole [cytosol] -> H+ [periplasm] + Indole [periplasm] | several | - | WP_060602237.1 or WP_176056883.1 or (WP_054929798.1 and WP_060602237.1) or (WP_054929798.1 and WP_176056883.1) | -
INDOLEt2rpp: Indole transport via proton symport, reversible (periplasm) | H+ [periplasm] + Indole [periplasm] <-> H+ [cytosol] + Indole [cytosol] | several | - | - | -
SPMDabcpp: Spermidine transport via ABC system (periplasm) | ATP [cytosol] + H2O [cytosol] + Spermidine [periplasm] -> ADP [cytosol] + H+ [cytosol] + Phosphate [cytosol] + Spermidine [cytosol] | several | 3.6.3.31 | WP_054931726.1 or (WP_054931598.1 and WP_054931726.1) or (WP_054931598.1 and WP_060609078.1) or (WP_035999232.1 and WP_054933405.1 and WP_054933413.1 and WP_060604920.1) or (WP_054929601.1 and WP_054931598.1 and WP_060607826.1 and WP_176054909.1) or (WP_054929601.1 and WP_054931598.1 and WP_060610180.1 and WP_176054909.1) | -
SPMDt3pp: Spermidine transport out via proton antiport (periplasm) | Spermidine [cytosol] + H+ [periplasm] -> H+ [cytosol] + Spermidine [periplasm] | several | - | WP_060600492.1 | -
THRabcpp: L-threonine transport via ABC system (periplasm) | ATP [cytosol] + H2O [cytosol] + L-Threonine [periplasm] -> ADP [cytosol] + H+ [cytosol] + Phosphate [cytosol] + L-Threonine [cytosol] | several | - | (WP_060604066.1 and WP_060607728.1 and WP_060607732.1 and WP_060610200.1) or (WP_060604066.1 and WP_060607732.1 and WP_060609731.1 and WP_060610200.1) or (WP_012400004.1 and WP_035986146.1 and WP_054929467.1 and WP_054933936.1 and WP_060607728.1) or (WP_035992123.1 and WP_054929325.1 and WP_054931936.1 and WP_054933936.1 and WP_060600188.1) or (WP_060601597.1 and WP_060604066.1 and WP_060607732.1 and WP_060609731.1 and WP_060610200.1) or (WP_060604066.1 and WP_060607728.1 and WP_060607732.1 and WP_060610200.1 and WP_082433718.1) or (WP_060604066.1 and WP_060607732.1 and WP_060609731.1 and WP_060610200.1 and WP_082433718.1) | -
THRt2pp: L-threonine efflux transport via proton antiport (periplasm) | L-Threonine [cytosol] + H+ [periplasm] -> H+ [cytosol] + L-Threonine [periplasm] | several | - | WP_054929452.1 or WP_060602581.1 | -